2-Oxocarboxylic acid metabolism - Salegentibacter sp. T436
KEGG pathway salt01210
Organism: Salegentibacter sp. T436 (Prokaryotes > Bacteria > Bacteroidota > Salegentibacter)
The steps and any description are KEGG's general ones. This genome's genes are matched to them by orthology.
Only part of this genome's gene assignments is listed here.
Class: Pathway map

2-Oxocarboxylic acids, also called 2-oxo acids and alpha-keto acids, are the most elementary set of metabolites that includes pyruvate (2-oxopropanoate), 2-oxobutanoate, oxaloacetate (2-oxosuccinate) and 2-oxoglutarate. This diagram illustrates the architecture of chain extension and modification reaction modules for 2-oxocarboxylic acids. The chain extension module RM001 is a tricarboxylic pathway where acetyl-CoA derived carbon is used to extend the chain length by one. The chain modification modules RM002 (including RM032) and RM033, together with a reductive amination step (RC00006 or RC00036), generate basic and branched-chain amino acids, respectively. The modification module RM030 is used in the biosynthesis of glucosinolates, a class of plant secondary metabolites, for conversion to oxime followed by addition of thio-glucose moiety. Furthermore, the chain extension from 2-oxoadipate to 2-oxosuberate is followed by coenzyme B biosynthesis in methonogenic archaea.

Valine/isoleucine biosynthesis, pyruvate => valine / 2-oxobutanoate => isoleucine (module M00019, complete in this genome):
1. Pyruvate => (S)-2-Acetolactate. (S)-2-Acetolactate + CO2 <=> 2 Pyruvate (R00226, EC 2.2.1.6). Catalysed by acetolactate synthase I/II/III large subunit: AO058_10245; acetolactate synthase I/III small subunit: AO058_10250.
2. (S)-2-Acetolactate <=> 3-Hydroxy-3-methyl-2-oxobutanoic acid (R05071, EC 1.1.1.86). Catalysed by ketol-acid reductoisomerase: AO058_10255.
3. 3-Hydroxy-3-methyl-2-oxobutanoic acid => (R)-2,3-Dihydroxy-3-methylbutanoate. (R)-2,3-Dihydroxy-3-methylbutanoate + NADP+ <=> 3-Hydroxy-3-methyl-2-oxobutanoic acid + NADPH + H+ (R04440, EC 1.1.1.86). Catalysed by ketol-acid reductoisomerase: AO058_10255.
* Alternative to steps 2-3: (S)-2-Acetolactate => (R)-2,3-Dihydroxy-3-methylbutanoate. (R)-2,3-Dihydroxy-3-methylbutanoate + NADP+ <=> (S)-2-Acetolactate + NADPH + H+ (R04439, EC 1.1.1.86). Catalysed by ketol-acid reductoisomerase: AO058_10255.
4. (R)-2,3-Dihydroxy-3-methylbutanoate => 3-Methyl-2-oxobutanoic acid. (R)-2,3-Dihydroxy-3-methylbutanoate <=> 3-Methyl-2-oxobutanoic acid + H2O (R04441, EC 4.2.1.9). Catalysed by dihydroxy-acid dehydratase: AO058_10240.
5. 3-Methyl-2-oxobutanoic acid <=> L-Valine. L-Valine + 2-Oxoglutarate <=> 3-Methyl-2-oxobutanoic acid + L-Glutamate (R01214, EC 2.6.1.42). Catalysed by branched-chain amino acid aminotransferase: AO058_09085, AO058_13220.
6. New starting compound: 2-Oxobutanoate => (S)-2-Aceto-2-hydroxybutanoate. Pyruvate + 2-Oxobutanoate <=> (S)-2-Aceto-2-hydroxybutanoate + CO2 (R08648, EC 2.2.1.6). Catalysed by acetolactate synthase I/II/III large subunit: AO058_10245; acetolactate synthase I/III small subunit: AO058_10250.
7. (S)-2-Aceto-2-hydroxybutanoate <=> (R)-3-Hydroxy-3-methyl-2-oxopentanoate (R05069, EC 1.1.1.86). Catalysed by ketol-acid reductoisomerase: AO058_10255.
8. (R)-3-Hydroxy-3-methyl-2-oxopentanoate => (R)-2,3-Dihydroxy-3-methylpentanoate. (R)-2,3-Dihydroxy-3-methylpentanoate + NADP+ <=> (R)-3-Hydroxy-3-methyl-2-oxopentanoate + NADPH + H+ (R05068, EC 1.1.1.86). Catalysed by ketol-acid reductoisomerase: AO058_10255.
9. (R)-2,3-Dihydroxy-3-methylpentanoate => (S)-3-Methyl-2-oxopentanoic acid. (R)-2,3-Dihydroxy-3-methylpentanoate <=> (S)-3-Methyl-2-oxopentanoic acid + H2O (R05070, EC 4.2.1.9). Catalysed by dihydroxy-acid dehydratase: AO058_10240.
10. (S)-3-Methyl-2-oxopentanoic acid <=> L-Isoleucine. L-Isoleucine + 2-Oxoglutarate <=> (S)-3-Methyl-2-oxopentanoic acid + L-Glutamate (R02199, EC 2.6.1.42). Catalysed by branched-chain amino acid aminotransferase: AO058_09085, AO058_13220.

Citrate cycle, first carbon oxidation, oxaloacetate => 2-oxoglutarate (module M00010, complete in this genome):
1. Oxaloacetate + Acetyl-CoA => Citrate. Citrate + CoA <=> Acetyl-CoA + H2O + Oxaloacetate (R00351, EC 2.3.3.1). Catalysed by citrate synthase: gltA (AO058_01615).
2. Citrate => Isocitrate. Citrate <=> cis-Aconitate + H2O (R01325, EC 4.2.1.3). Catalysed by aconitate hydratase A / 2-methylisocitrate dehydratase: AO058_16800. Then: Isocitrate <=> cis-Aconitate + H2O (R01900, EC 4.2.1.3). Catalysed by aconitate hydratase A / 2-methylisocitrate dehydratase: AO058_16800. Alternatively: Citrate <=> Isocitrate (R01324, EC 4.2.1.3). Catalysed by aconitate hydratase A / 2-methylisocitrate dehydratase: AO058_16800.
3. Isocitrate => 2-Oxoglutarate. Isocitrate + NADP+ <=> Oxalosuccinate + NADPH + H+ (R01899, EC 1.1.1.42). Catalysed by isocitrate dehydrogenase: AO058_16610. Then: Oxalosuccinate <=> 2-Oxoglutarate + CO2 (R00268, EC 1.1.1.42). Catalysed by isocitrate dehydrogenase: AO058_16610. Alternatively: Isocitrate + NADP+ <=> 2-Oxoglutarate + CO2 + NADPH + H+ (R00267, EC 1.1.1.42). Catalysed by isocitrate dehydrogenase: AO058_16610.

Ornithine biosynthesis, glutamate => ornithine (module M00028, partly present):
1. L-Glutamate => N-Acetyl-L-glutamate. Reaction R00259.
2. N-Acetyl-L-glutamate => N-Acetyl-L-glutamate 5-phosphate. ATP + N-Acetyl-L-glutamate <=> ADP + N-Acetyl-L-glutamate 5-phosphate (R02649, EC 2.7.2.8). Catalysed by acetylglutamate kinase: AO058_10295.
3. N-Acetyl-L-glutamate 5-phosphate => N-Acetyl-L-glutamate 5-semialdehyde. N-Acetyl-L-glutamate 5-semialdehyde + Orthophosphate + NADP+ <=> N-Acetyl-L-glutamate 5-phosphate + NADPH + H+ (R03443, EC 1.2.1.38). Catalysed by N-acetyl-gamma-glutamyl-phosphate reductase: AO058_10275.
4. N-Acetyl-L-glutamate 5-semialdehyde => N-Acetylornithine. N-Acetylornithine + 2-Oxoglutarate <=> N-Acetyl-L-glutamate 5-semialdehyde + L-Glutamate (R02283, EC 2.6.1.11). Catalysed by acetylornithine/N-succinyldiaminopimelate aminotransferase: AO058_10285, AO058_16160.
5. N-Acetylornithine => L-Ornithine. N-Acetylornithine + H2O <=> Acetate + L-Ornithine (R00669, EC 3.5.1.16). Catalysed by acetylornithine deacetylase: AO058_10300.

Isoleucine biosynthesis, pyruvate => 2-oxobutanoate (module M00535, partly present):
1. Pyruvate => (R)-2-Methylmalate. Reaction R07399.
2. (R)-2-Methylmalate => 2-Methylmaleate. (R)-2-Methylmalate <=> 2-Methylmaleate + H2O (R03896, EC 4.2.1.35). Catalysed by 3-isopropylmalate/(R)-2-methylmalate dehydratase large subunit: AO058_10320; 3-isopropylmalate/(R)-2-methylmalate dehydratase small subunit: AO058_10315.
3. 2-Methylmaleate => D-erythro-3-Methylmalate. 2-Methylmaleate + H2O <=> D-erythro-3-Methylmalate (R03898, EC 4.2.1.35). Catalysed by 3-isopropylmalate/(R)-2-methylmalate dehydratase large subunit: AO058_10320; 3-isopropylmalate/(R)-2-methylmalate dehydratase small subunit: AO058_10315.
4. D-erythro-3-Methylmalate => 2-Oxobutanoate. 2-Oxobutanoate + CO2 + NADH + H+ <=> D-erythro-3-Methylmalate + NAD+ (R00994, EC 1.1.1.85). Catalysed by 3-isopropylmalate dehydrogenase: AO058_10310.

Leucine biosynthesis, 2-oxoisovalerate => 2-oxoisocaproate (module M00432, partly present):
1. 3-Methyl-2-oxobutanoic acid + Acetyl-CoA => alpha-Isopropylmalate. Reaction R01213.
2. alpha-Isopropylmalate => (2R,3S)-3-Isopropylmalate. alpha-Isopropylmalate <=> 2-Isopropylmaleate + H2O (R03968, EC 4.2.1.33). Catalysed by 3-isopropylmalate/(R)-2-methylmalate dehydratase large subunit: AO058_10320; 3-isopropylmalate/(R)-2-methylmalate dehydratase small subunit: AO058_10315. Then: (2R,3S)-3-Isopropylmalate <=> 2-Isopropylmaleate + H2O (R04001, EC 4.2.1.33). Catalysed by 3-isopropylmalate/(R)-2-methylmalate dehydratase large subunit: AO058_10320; 3-isopropylmalate/(R)-2-methylmalate dehydratase small subunit: AO058_10315.
3. (2R,3S)-3-Isopropylmalate => 4-Methyl-2-oxopentanoate. (2R,3S)-3-Isopropylmalate + NAD+ <=> (2S)-2-Isopropyl-3-oxosuccinate + NADH + H+ (R04426, EC 1.1.1.85). Catalysed by 3-isopropylmalate dehydrogenase: AO058_10310. Then: 4-Methyl-2-oxopentanoate + CO2 <=> (2S)-2-Isopropyl-3-oxosuccinate (R01652). Non-enzymatic.

Further reactions:
* L-Aspartate => 4-Phospho-L-aspartate. ATP + L-Aspartate <=> ADP + 4-Phospho-L-aspartate (R00480, EC 2.7.2.4). Catalysed by aspartate kinase: AO058_05145, AO058_12910.
* 4-Phospho-L-aspartate => L-Aspartate 4-semialdehyde. L-Aspartate 4-semialdehyde + Orthophosphate + NADP+ <=> 4-Phospho-L-aspartate + NADPH + H+ (R02291, EC 1.2.1.11). Catalysed by aspartate-semialdehyde dehydrogenase: AO058_03945.
* Links 2-Oxoglutarate + L-Phenylalanine and L-Glutamate + Phenylpyruvate. L-Phenylalanine + 2-Oxoglutarate <=> Phenylpyruvate + L-Glutamate (R00694, EC 2.6.1.1). Catalysed by aspartate aminotransferase: AO058_00120, AO058_09435.
* Links 2-Oxoglutarate + L-Tyrosine and L-Glutamate + 3-(4-Hydroxyphenyl)pyruvate. L-Tyrosine + 2-Oxoglutarate <=> 3-(4-Hydroxyphenyl)pyruvate + L-Glutamate (R00734, EC 2.6.1.1). Catalysed by aspartate aminotransferase: AO058_00120, AO058_09435.
* 2-Oxoglutarate => Succinyl-CoA. 2-Oxoglutarate + CoA + NAD+ <=> Succinyl-CoA + CO2 + NADH + H+ (R08549, EC 1.2.1.105). Catalysed by 2-oxoglutarate dehydrogenase E1 component: AO058_02765; dihydrolipoyl dehydrogenase: AO058_06265, AO058_14615, AO058_14955; 2-oxoglutarate dehydrogenase E2 component (dihydrolipoamide succinyltransferase): AO058_02760, AO058_15590.
* 2-Oxoadipate => Glutaryl-CoA. 2-Oxoadipate + CoA + NAD+ <=> Glutaryl-CoA + CO2 + NADH + H+ (R01933, EC 1.2.1.-). Catalysed by dihydrolipoyl dehydrogenase: AO058_06265, AO058_14615, AO058_14955; 2-oxoglutarate dehydrogenase E2 component (dihydrolipoamide succinyltransferase): AO058_02760, AO058_15590.
* Pyruvate => Acetyl-CoA. Pyruvate + CoA + NAD+ <=> Acetyl-CoA + CO2 + NADH + H+ (R00209, EC 1.2.1.104). Catalysed by pyruvate dehydrogenase E1 component subunit alpha: AO058_01995; pyruvate dehydrogenase E1 component subunit beta: AO058_01055; dihydrolipoyl dehydrogenase: AO058_06265, AO058_14615, AO058_14955; pyruvate dehydrogenase E2 component (dihydrolipoyllysine-residue acetyltransferase): AO058_01990.
* 3-Methyl-2-oxobutanoic acid => 2-Methylpropanoyl-CoA. 3-Methyl-2-oxobutanoic acid + CoA + NAD+ <=> 2-Methylpropanoyl-CoA + CO2 + NADH + H+ (R01210, EC 1.2.1.25). Catalysed by dihydrolipoyl dehydrogenase: AO058_06265, AO058_14615, AO058_14955; 2-oxoisovalerate dehydrogenase E1 component: AO058_12260.
* 2-Oxobutanoate <=> (S)-2-Aminobutanoate. (S)-2-Aminobutanoate + 2-Oxoglutarate <=> 2-Oxobutanoate + L-Glutamate (R10991, EC 2.6.1.42). Catalysed by branched-chain amino acid aminotransferase: AO058_09085, AO058_13220.
* (S)-3-Methyl-2-oxopentanoic acid => (S)-2-Methylbutanoyl-CoA. (S)-3-Methyl-2-oxopentanoic acid + CoA + NAD+ <=> (S)-2-Methylbutanoyl-CoA + CO2 + NADH + H+ (R03171, EC 1.2.1.25). Catalysed by dihydrolipoyl dehydrogenase: AO058_06265, AO058_14615, AO058_14955; 2-oxoisovalerate dehydrogenase E1 component: AO058_12260.
* Oxaloacetate <=> L-Aspartate. L-Aspartate + 2-Oxoglutarate <=> Oxaloacetate + L-Glutamate (R00355, EC 2.6.1.1). Catalysed by aspartate aminotransferase: AO058_00120, AO058_09435.
* alpha-Isopropylmalate => (2R,3S)-3-Isopropylmalate. (2R,3S)-3-Isopropylmalate <=> alpha-Isopropylmalate (R10170, EC 4.2.1.33). Catalysed by 3-isopropylmalate/(R)-2-methylmalate dehydratase large subunit: AO058_10320; 3-isopropylmalate/(R)-2-methylmalate dehydratase small subunit: AO058_10315.
* (2R,3S)-3-Isopropylmalate => 4-Methyl-2-oxopentanoate. (2R,3S)-3-Isopropylmalate + NAD+ <=> 4-Methyl-2-oxopentanoate + CO2 + NADH + H+ (R10052, EC 1.1.1.85). Catalysed by 3-isopropylmalate dehydrogenase: AO058_10310.
* 4-Methyl-2-oxopentanoate <=> L-Leucine. L-Leucine + 2-Oxoglutarate <=> 4-Methyl-2-oxopentanoate + L-Glutamate (R01090, EC 2.6.1.42). Catalysed by branched-chain amino acid aminotransferase: AO058_09085, AO058_13220.
* 4-Methyl-2-oxopentanoate => 3-Methylbutanoyl-CoA. 4-Methyl-2-oxopentanoate + CoA + NAD+ <=> 3-Methylbutanoyl-CoA + CO2 + NADH + H+ (R01651, EC 1.2.1.25). Catalysed by dihydrolipoyl dehydrogenase: AO058_06265, AO058_14615, AO058_14955; 2-oxoisovalerate dehydrogenase E1 component: AO058_12260.
* 2-(2'-Methylthio)ethylmalic acid <=> 3-(2'-Methylthio)ethylmalic acid (R08620, EC 4.2.1.170). Catalysed by 3-isopropylmalate/(R)-2-methylmalate dehydratase large subunit: AO058_10320.
* Links 2-Oxo-5-methylthiopentanoic acid and Homomethionine. 2-Oxo-5-methylthiopentanoic acid + L-Amino acid <=> Homomethionine + 2-Oxo acid (R08622, EC 2.6.1.-). Catalysed by branched-chain amino acid aminotransferase: AO058_09085, AO058_13220.
* 2-(3'-Methylthio)propylmalic acid <=> 3-(3'-Methylthio)propylmalic acid (R08624, EC 4.2.1.170). Catalysed by 3-isopropylmalate/(R)-2-methylmalate dehydratase large subunit: AO058_10320.
* Links 2-Oxo-6-methylthiohexanoic acid and Dihomomethionine. 2-Oxo-6-methylthiohexanoic acid + L-Amino acid <=> Dihomomethionine + 2-Oxo acid (R08626, EC 2.6.1.-). Catalysed by branched-chain amino acid aminotransferase: AO058_09085, AO058_13220.
* 2-(4'-Methylthio)butylmalic acid <=> 3-(4'-Methylthio)butylmalic acid (R08628, EC 4.2.1.170). Catalysed by 3-isopropylmalate/(R)-2-methylmalate dehydratase large subunit: AO058_10320.
* 2-(5'-Methylthio)pentylmalic acid <=> 3-(5'-Methylthio)pentylmalic acid (R08634, EC 4.2.1.170). Catalysed by 3-isopropylmalate/(R)-2-methylmalate dehydratase large subunit: AO058_10320.
* 2-(6'-Methylthio)hexylmalic acid <=> 3-(6'-Methylthio)hexylmalic acid (R08641, EC 4.2.1.170). Catalysed by 3-isopropylmalate/(R)-2-methylmalate dehydratase large subunit: AO058_10320.
* 2-(7'-Methylthio)heptylmalic acid <=> 3-(7'-Methylthio)heptylmalic acid (R08645, EC 4.2.1.170). Catalysed by 3-isopropylmalate/(R)-2-methylmalate dehydratase large subunit: AO058_10320.

Modules complete in this genome:
* Valine/isoleucine biosynthesis, pyruvate => valine / 2-oxobutanoate => isoleucine (M00019)
* Citrate cycle, first carbon oxidation, oxaloacetate => 2-oxoglutarate (M00010)
* Citrate cycle, second carbon oxidation, 2-oxoglutarate => oxaloacetate (M00011)
* Pyruvate oxidation, pyruvate => acetyl-CoA (M00307)
